Plant polysaccharide degradation in Bifidobacterium longum
Subsystem of Bifidobacterium longum longum ATCC 55813 (cgj-tang/MAMBO_MCMC_run), a genome-scale metabolic model of Bifidobacterium longum. It holds 3 reactions and 6 genes.
The model file names no subsystems; reactions are grouped by the subsystem or pathway that their identifiers have in BiGG, VMH, KEGG or MetaCyc, so a group may be only a fragment of its pathway.

1. arabinotriose arabinosidase (ARABASE3e), EC 3.2.1.55
   Arabinotriose + 2 H2O => 3 L-arabinose  (extracellular)
   Genes: 0000000.0.peg.1012 [g73] or 0000000.0.peg.1471 [g74] or 0000000.0.peg.216 [g75] or 0000000.0.peg.248 [g76] or 0000000.0.peg.620 [g77]

2. Arabinogalactan degradation by beta-galactosidase, endo-arabinofuranosidase and beta-glucuronidase, extracellular/periplasmatic (ARABINOGALASEe), EC 3.2.1.23, 3.2.1.99, 3.2.1.31
   Larch arabinogalactan, gal/ara 6:1, small amount of glcur, MW ~ 116000 + 659 H2O => 92 L-arabinose + 552 D-Galactose + 15 D-glucuronate + 15 H+  (extracellular)

3. a-galactosidase (stachyose) (STYSGH), EC 3.2.1.22
   H2O + Stachyose <=> D-Galactose + Raffinose  (cytosol)
   Genes: 0000000.0.peg.1598 [g214]